Inositol phosphate metabolism in Escherichia coli DEC7E
Subsystem of AGORA2 Escherichia coli DEC7E, a genome-scale metabolic model of Escherichia coli DEC7E, version 2.01. It holds 11 reactions and 10 genes.

1. 1-Phosphatidyl-1D-Myo-Inositol-3, 4-Bisphosphate 4-Phosphohydrolase, EC 3.1.3.66
   H2O + 1-phosphatidyl-1D-myo-inositol 3,4-bisphosphate(5-) -> 1-phosphatidyl-1D-myo-inositol 3-phosphate(3-) + phosphate  (cytosol)
   Genes: ECDEC7E_RS01480

2. Inositol-1, 4, 5-Trisphosphate 3-Kinase
   ATP + 1D-myo-inositol 1,4,5-trisphosphate(6-) -> ADP + H+ + 1D-myo-inositol 1,3,4,5-tetrakisphosphate(8-)  (cytosol)
   Genes: WP_000570540.1 or ECDEC7E_RS18730

3. Inositol-1, 3, 4, 5-Trisphosphate 5-Phosphatase
   H2O + 1D-myo-inositol 1,3,4,5-tetrakisphosphate(8-) -> 1D-myo-inositol 1,3,4-trisphosphate(6-) + phosphate  (cytosol)
   Genes: WP_000589477.1

4. Inositol-1, 4, 5-Trisphosphate 5-Phosphatase
   H2O + 1D-myo-inositol 1,4,5-trisphosphate(6-) -> (1R,2R,3R,4R,5R,6S)-2,3,5,6-tetrahydroxy-4-(phosphonatooxy)cyclohexyl phosphate + phosphate  (cytosol)
   Genes: WP_000589477.1

5. Myo-Inositol 1-Phosphatase, EC 3.1.3.25
   H2O + 1D-myo-inositol 1-phosphate(2-) -> myo-inositol + phosphate  (cytosol)
   Genes: ECDEC7E_RS10265

6. Inositol-3, 4-Bisphosphate 4-Phosphatase, EC 3.1.3.66
   H2O + 1D-myo-Inositol 3,4-bisphosphate -> 1D-myo-inositol 3-phosphate(2-) + phosphate  (cytosol)
   Genes: ECDEC7E_RS01480

7. Myo-Inositol 3-Phosphatase, EC 3.1.3.25
   H2O + 1D-myo-inositol 3-phosphate(2-) -> myo-inositol + phosphate  (cytosol)
   Genes: ECDEC7E_RS10265

8. Myo-Inositol 4-Phosphatase, EC 3.1.3.25
   H2O + 1D-myo-inositol 4-phosphate(2-) -> myo-inositol + phosphate  (cytosol)
   Genes: ECDEC7E_RS10265

9. myo-Inositol-hexakisphosphate 6-phosphohydrolase
   H2O + myo-inositol hexakisphosphate(12-) <-> myo-inositol 1,3,4,5,6-pentakisphosphate(10-) + phosphate  (cytosol)
   Genes: ECDEC7E_RS00740 or WP_001132955.1

10. Phosphatidylinositol-3,4,5-trisphosphate 3-phosphohydrolase
   H2O + 1-phosphatidyl-1D-myo-inositol 3,4,5-trisphosphate(7-) <-> phosphatidylinositol 4,5-bisphosphate + phosphate  (cytosol)
   Genes: WP_000491499.1

11. ATP:1-phosphatidyl-1D-myo-inositol-4-phosphate 5-phosphotransferase
   ATP + 1-phosphatidyl-1D-myo-inositol 4-phosphate(3-) <-> ADP + H+ + phosphatidylinositol 4,5-bisphosphate  (cytosol)
   Genes: WP_000193393.1 or WP_000818618.1

Genes: ECDEC7E_RS01480, WP_000589477.1, WP_000570540.1, ECDEC7E_RS18730, ECDEC7E_RS10265, ECDEC7E_RS00740, WP_001132955.1, WP_000491499.1, WP_000193393.1, WP_000818618.1